Fatty acid metabolism - Jiella pelagia
KEGG pathway jie01212
Organism: Jiella pelagia (Prokaryotes > Bacteria > Alphaproteobacteria > Jiella)
Projected from a reference pathway through KEGG orthologs, so not all of it need apply to this organism.
Only part of this genome's gene assignments is listed here.
Class: Pathway map

Fatty acid biosynthesis, elongation (module M00083, complete in this genome)
1. Acetyl-[acyl-carrier protein] + Malonyl-[acyl-carrier protein] => Acetoacetyl-[acp]. Acetyl-[acyl-carrier protein] + Malonyl-[acyl-carrier protein] <=> Acetoacetyl-[acp] + CO2 + Acyl-carrier protein (R04355, EC 2.3.1.41). Catalysed by 3-oxoacyl-[acyl-carrier-protein] synthase I: fabB (OH818_20940).
2. Acetoacetyl-[acp] => (3R)-3-Hydroxybutanoyl-[acyl-carrier protein]. (3R)-3-Hydroxybutanoyl-[acyl-carrier protein] + NADP+ <=> Acetoacetyl-[acp] + NADPH + H+ (R04533, EC 1.1.1.100). Catalysed by 3-oxoacyl-[acyl-carrier protein] reductase: OH818_13780, OH818_13785, OH818_14600, fabG (OH818_19570), OH818_23960.
3. (3R)-3-Hydroxybutanoyl-[acyl-carrier protein] => But-2-enoyl-[acyl-carrier protein]. (3R)-3-Hydroxybutanoyl-[acyl-carrier protein] <=> But-2-enoyl-[acyl-carrier protein] + H2O (R04428, EC 4.2.1.59). Catalysed by 3-hydroxyacyl-[acyl-carrier protein] dehydratase / trans-2-decenoyl-[acyl-carrier protein] isomerase: fabA (OH818_20945); 3-hydroxyacyl-[acyl-carrier-protein] dehydratase: fabZ (OH818_17255).
4. But-2-enoyl-[acyl-carrier protein] => Butyryl-[acp]. Butyryl-[acp] + NAD+ <=> But-2-enoyl-[acyl-carrier protein] + NADH + H+ (R04429, EC 1.3.1.9). Catalysed by enoyl-[acyl-carrier protein] reductase I: fabI (OH818_20935). Alternatively: Butyryl-[acp] + NADP+ <=> But-2-enoyl-[acyl-carrier protein] + NADPH + H+ (R04430, EC 1.3.1.10). Catalysed by enoyl-[acyl-carrier protein] reductase I: fabI.
5. Butyryl-[acp] + Malonyl-[acyl-carrier protein] => 3-Oxohexanoyl-[acp]. Butyryl-[acp] + Malonyl-[acyl-carrier protein] <=> 3-Oxohexanoyl-[acp] + CO2 + Acyl-carrier protein (R04952, EC 2.3.1.41). Catalysed by 3-oxoacyl-[acyl-carrier-protein] synthase I: fabB.
6. 3-Oxohexanoyl-[acp] => (3R)-3-Hydroxyhexanoyl-[acyl-carrier protein]. (3R)-3-Hydroxyhexanoyl-[acyl-carrier protein] + NADP+ <=> 3-Oxohexanoyl-[acp] + NADPH + H+ (R04953, EC 1.1.1.100). Catalysed by 3-oxoacyl-[acyl-carrier protein] reductase: OH818_13780, OH818_13785, OH818_14600, fabG, OH818_23960.
7. (3R)-3-Hydroxyhexanoyl-[acyl-carrier protein] => trans-Hex-2-enoyl-[acp]. (3R)-3-Hydroxyhexanoyl-[acyl-carrier protein] <=> trans-Hex-2-enoyl-[acp] + H2O (R04954, EC 4.2.1.59). Catalysed by 3-hydroxyacyl-[acyl-carrier protein] dehydratase / trans-2-decenoyl-[acyl-carrier protein] isomerase: fabA; 3-hydroxyacyl-[acyl-carrier-protein] dehydratase: fabZ.
8. trans-Hex-2-enoyl-[acp] => Hexanoyl-[acp]. Hexanoyl-[acp] + NAD+ <=> trans-Hex-2-enoyl-[acp] + NADH + H+ (R04955, EC 1.3.1.9). Catalysed by enoyl-[acyl-carrier protein] reductase I: fabI. Alternatively: Hexanoyl-[acp] + NADP+ <=> trans-Hex-2-enoyl-[acp] + NADPH + H+ (R04956, EC 1.3.1.10). Catalysed by enoyl-[acyl-carrier protein] reductase I: fabI.
9. Hexanoyl-[acp] + Malonyl-[acyl-carrier protein] => 3-Oxooctanoyl-[acp]. Hexanoyl-[acp] + Malonyl-[acyl-carrier protein] <=> 3-Oxooctanoyl-[acp] + CO2 + Acyl-carrier protein (R04957, EC 2.3.1.41). Catalysed by 3-oxoacyl-[acyl-carrier-protein] synthase I: fabB.
10. 3-Oxooctanoyl-[acp] => (3R)-3-Hydroxyoctanoyl-[acyl-carrier protein]. (3R)-3-Hydroxyoctanoyl-[acyl-carrier protein] + NADP+ <=> 3-Oxooctanoyl-[acp] + NADPH + H+ (R04536, EC 1.1.1.100). Catalysed by 3-oxoacyl-[acyl-carrier protein] reductase: OH818_13780, OH818_13785, OH818_14600, fabG, OH818_23960.
11. (3R)-3-Hydroxyoctanoyl-[acyl-carrier protein] => trans-Oct-2-enoyl-[acp]. (3R)-3-Hydroxyoctanoyl-[acyl-carrier protein] <=> trans-Oct-2-enoyl-[acp] + H2O (R04537, EC 4.2.1.59). Catalysed by 3-hydroxyacyl-[acyl-carrier protein] dehydratase / trans-2-decenoyl-[acyl-carrier protein] isomerase: fabA; 3-hydroxyacyl-[acyl-carrier-protein] dehydratase: fabZ.
12. trans-Oct-2-enoyl-[acp] => Octanoyl-[acp]. Octanoyl-[acp] + NAD+ <=> trans-Oct-2-enoyl-[acp] + NADH + H+ (R04958, EC 1.3.1.9). Catalysed by enoyl-[acyl-carrier protein] reductase I: fabI. Alternatively: Octanoyl-[acp] + NADP+ <=> trans-Oct-2-enoyl-[acp] + NADPH + H+ (R04959, EC 1.3.1.10). Catalysed by enoyl-[acyl-carrier protein] reductase I: fabI.
13. Octanoyl-[acp] + Malonyl-[acyl-carrier protein] => 3-Oxodecanoyl-[acp]. Octanoyl-[acp] + Malonyl-[acyl-carrier protein] <=> 3-Oxodecanoyl-[acp] + CO2 + Acyl-carrier protein (R04960, EC 2.3.1.41). Catalysed by 3-oxoacyl-[acyl-carrier-protein] synthase I: fabB.
14. 3-Oxodecanoyl-[acp] => (3R)-3-Hydroxydecanoyl-[acyl-carrier protein]. (3R)-3-Hydroxydecanoyl-[acyl-carrier protein] + NADP+ <=> 3-Oxodecanoyl-[acp] + NADPH (R04534, EC 1.1.1.100). Catalysed by 3-oxoacyl-[acyl-carrier protein] reductase: OH818_13780, OH818_13785, OH818_14600, fabG, OH818_23960.
15. (3R)-3-Hydroxydecanoyl-[acyl-carrier protein] => trans-Dec-2-enoyl-[acp]. (3R)-3-Hydroxydecanoyl-[acyl-carrier protein] <=> trans-Dec-2-enoyl-[acp] + H2O (R04535, EC 4.2.1.59). Catalysed by 3-hydroxyacyl-[acyl-carrier protein] dehydratase / trans-2-decenoyl-[acyl-carrier protein] isomerase: fabA; 3-hydroxyacyl-[acyl-carrier-protein] dehydratase: fabZ.
16. trans-Dec-2-enoyl-[acp] => Decanoyl-[acp]. Decanoyl-[acp] + NAD+ <=> trans-Dec-2-enoyl-[acp] + NADH + H+ (R04961, EC 1.3.1.9). Catalysed by enoyl-[acyl-carrier protein] reductase I: fabI. Alternatively: Decanoyl-[acp] + NADP+ <=> trans-Dec-2-enoyl-[acp] + NADPH + H+ (R04962, EC 1.3.1.10). Catalysed by enoyl-[acyl-carrier protein] reductase I: fabI.
17. Decanoyl-[acp] + Malonyl-[acyl-carrier protein] => 3-Oxododecanoyl-[acp]. Decanoyl-[acp] + Malonyl-[acyl-carrier protein] <=> 3-Oxododecanoyl-[acp] + CO2 + Acyl-carrier protein (R04963, EC 2.3.1.41). Catalysed by 3-oxoacyl-[acyl-carrier-protein] synthase I: fabB.
18. 3-Oxododecanoyl-[acp] => (3R)-3-Hydroxydodecanoyl-[acyl-carrier protein]. (3R)-3-Hydroxydodecanoyl-[acyl-carrier protein] + NADP+ <=> 3-Oxododecanoyl-[acp] + NADPH + H+ (R04964, EC 1.1.1.100). Catalysed by 3-oxoacyl-[acyl-carrier protein] reductase: OH818_13780, OH818_13785, OH818_14600, fabG, OH818_23960.
19. (3R)-3-Hydroxydodecanoyl-[acyl-carrier protein] => trans-Dodec-2-enoyl-[acp]. (3R)-3-Hydroxydodecanoyl-[acyl-carrier protein] <=> trans-Dodec-2-enoyl-[acp] + H2O (R04965, EC 4.2.1.59). Catalysed by 3-hydroxyacyl-[acyl-carrier protein] dehydratase / trans-2-decenoyl-[acyl-carrier protein] isomerase: fabA; 3-hydroxyacyl-[acyl-carrier-protein] dehydratase: fabZ.
20. trans-Dodec-2-enoyl-[acp] => Dodecanoyl-[acyl-carrier protein]. Dodecanoyl-[acyl-carrier protein] + NAD+ <=> trans-Dodec-2-enoyl-[acp] + NADH + H+ (R04724, EC 1.3.1.9). Catalysed by enoyl-[acyl-carrier protein] reductase I: fabI. Alternatively: Dodecanoyl-[acyl-carrier protein] + NADP+ <=> trans-Dodec-2-enoyl-[acp] + NADPH + H+ (R04725, EC 1.3.1.10). Catalysed by enoyl-[acyl-carrier protein] reductase I: fabI.
21. Dodecanoyl-[acyl-carrier protein] + Malonyl-[acyl-carrier protein] => 3-Oxotetradecanoyl-[acp]. Dodecanoyl-[acyl-carrier protein] + Malonyl-[acyl-carrier protein] <=> 3-Oxotetradecanoyl-[acp] + CO2 + Acyl-carrier protein (R04726, EC 2.3.1.41). Catalysed by 3-oxoacyl-[acyl-carrier-protein] synthase I: fabB.
22. 3-Oxotetradecanoyl-[acp] => (3R)-3-Hydroxytetradecanoyl-[acyl-carrier protein]. (3R)-3-Hydroxytetradecanoyl-[acyl-carrier protein] + NADP+ <=> 3-Oxotetradecanoyl-[acp] + NADPH + H+ (R04566, EC 1.1.1.100). Catalysed by 3-oxoacyl-[acyl-carrier protein] reductase: OH818_13780, OH818_13785, OH818_14600, fabG, OH818_23960.
23. (3R)-3-Hydroxytetradecanoyl-[acyl-carrier protein] => trans-Tetradec-2-enoyl-[acp]. (3R)-3-Hydroxytetradecanoyl-[acyl-carrier protein] <=> trans-Tetradec-2-enoyl-[acp] + H2O (R04568, EC 4.2.1.59). Catalysed by 3-hydroxyacyl-[acyl-carrier protein] dehydratase / trans-2-decenoyl-[acyl-carrier protein] isomerase: fabA; 3-hydroxyacyl-[acyl-carrier-protein] dehydratase: fabZ.
24. trans-Tetradec-2-enoyl-[acp] => Tetradecanoyl-[acp]. Tetradecanoyl-[acp] + NAD+ <=> trans-Tetradec-2-enoyl-[acp] + NADH + H+ (R04966, EC 1.3.1.9). Catalysed by enoyl-[acyl-carrier protein] reductase I: fabI. Alternatively: Tetradecanoyl-[acp] + NADP+ <=> trans-Tetradec-2-enoyl-[acp] + NADPH + H+ (R04967, EC 1.3.1.10). Catalysed by enoyl-[acyl-carrier protein] reductase I: fabI.
25. Tetradecanoyl-[acp] + Malonyl-[acyl-carrier protein] => 3-Oxohexadecanoyl-[acp]. Tetradecanoyl-[acp] + Malonyl-[acyl-carrier protein] <=> 3-Oxohexadecanoyl-[acp] + CO2 + Acyl-carrier protein (R04968, EC 2.3.1.41). Catalysed by 3-oxoacyl-[acyl-carrier-protein] synthase I: fabB.
26. 3-Oxohexadecanoyl-[acp] => (3R)-3-Hydroxypalmitoyl-[acyl-carrier protein]. (3R)-3-Hydroxypalmitoyl-[acyl-carrier protein] + NADP+ <=> 3-Oxohexadecanoyl-[acp] + NADPH + H+ (R04543, EC 1.1.1.100). Catalysed by 3-oxoacyl-[acyl-carrier protein] reductase: OH818_13780, OH818_13785, OH818_14600, fabG, OH818_23960.
27. (3R)-3-Hydroxypalmitoyl-[acyl-carrier protein] => trans-Hexadec-2-enoyl-[acp]. (3R)-3-Hydroxypalmitoyl-[acyl-carrier protein] <=> trans-Hexadec-2-enoyl-[acp] + H2O (R04544, EC 4.2.1.59). Catalysed by 3-hydroxyacyl-[acyl-carrier protein] dehydratase / trans-2-decenoyl-[acyl-carrier protein] isomerase: fabA; 3-hydroxyacyl-[acyl-carrier-protein] dehydratase: fabZ.
28. trans-Hexadec-2-enoyl-[acp] => Hexadecanoyl-[acp]. Hexadecanoyl-[acp] + NAD+ <=> trans-Hexadec-2-enoyl-[acp] + NADH + H+ (R04969, EC 1.3.1.9). Catalysed by enoyl-[acyl-carrier protein] reductase I: fabI. Alternatively: Hexadecanoyl-[acp] + NADP+ <=> trans-Hexadec-2-enoyl-[acp] + NADPH + H+ (R04970, EC 1.3.1.10). Catalysed by enoyl-[acyl-carrier protein] reductase I: fabI.

Fatty acid biosynthesis, initiation (module M00082, complete in this genome)
1. Acetyl-CoA => Malonyl-CoA. ATP + Acetyl-CoA + HCO3- <=> ADP + Orthophosphate + Malonyl-CoA (R00742, EC 6.4.1.2). Catalysed by acetyl-CoA carboxylase, biotin carboxylase subunit: OH818_13825, accC (OH818_26560); acetyl-CoA carboxylase carboxyl transferase subunit alpha: OH818_08880; acetyl-CoA carboxylase carboxyl transferase subunit beta: accD (OH818_09745); acetyl-CoA carboxylase biotin carboxyl carrier protein: accB (OH818_26555).
2. Malonyl-CoA => Malonyl-[acyl-carrier protein]. Malonyl-CoA + Acyl-carrier protein <=> CoA + Malonyl-[acyl-carrier protein] (R01626, EC 2.3.1.39). Catalysed by [acyl-carrier-protein] S-malonyltransferase: fabD (OH818_19565).
3. From the substrate of step 1: Acetyl-CoA => Acetyl-[acyl-carrier protein]. Reaction R01624.
4. Acetyl-[acyl-carrier protein] + Malonyl-[acyl-carrier protein] => Acetoacetyl-[acp]. Reaction R04355 (fabB), as in step 1 of module M00083.
Alternative to steps 3-4: Acetyl-CoA + Malonyl-[acyl-carrier protein] => Acetoacetyl-[acp]. Acetyl-CoA + Malonyl-[acyl-carrier protein] <=> Acetoacetyl-[acp] + CoA + CO2 (R10707, EC 2.3.1.180). Catalysed by 3-oxoacyl-[acyl-carrier-protein] synthase III: OH818_08410.

beta-Oxidation (module M00087, partly present)
1. Palmitoyl-CoA => trans-Hexadec-2-enoyl-CoA. Palmitoyl-CoA + FAD <=> trans-Hexadec-2-enoyl-CoA + FADH2 (R01279, EC 1.3.8.7). Catalysed by acyl-CoA dehydrogenase: OH818_02025, OH818_04945, OH818_14620.
2. trans-Hexadec-2-enoyl-CoA <=> (S)-3-Hydroxyhexadecanoyl-CoA. (S)-3-Hydroxyhexadecanoyl-CoA <=> trans-Hexadec-2-enoyl-CoA + H2O (R04738, EC 4.2.1.17). Catalysed by enoyl-CoA hydratase: OH818_16200; 3-hydroxyacyl-CoA dehydrogenase / enoyl-CoA hydratase / 3-hydroxybutyryl-CoA epimerase: OH818_16295, OH818_20560.
3. (S)-3-Hydroxyhexadecanoyl-CoA <=> 3-Oxopalmitoyl-CoA. (S)-3-Hydroxyhexadecanoyl-CoA + NAD+ <=> 3-Oxopalmitoyl-CoA + NADH + H+ (R04737, EC 1.1.1.35). Catalysed by 3-hydroxyacyl-CoA dehydrogenase / enoyl-CoA hydratase / 3-hydroxybutyryl-CoA epimerase: OH818_16295, OH818_20560; 3-hydroxyacyl-CoA dehydrogenase: OH818_19845.
4. 3-Oxopalmitoyl-CoA <=> Tetradecanoyl-CoA + Acetyl-CoA. Reaction R03991.
5. Tetradecanoyl-CoA => trans-Tetradec-2-enoyl-CoA. Tetradecanoyl-CoA + FAD <=> trans-Tetradec-2-enoyl-CoA + FADH2 (R03990, EC 1.3.8.7). Catalysed by acyl-CoA dehydrogenase: OH818_02025, OH818_04945, OH818_14620.
6. trans-Tetradec-2-enoyl-CoA <=> (S)-3-Hydroxytetradecanoyl-CoA. (S)-3-Hydroxytetradecanoyl-CoA <=> trans-Tetradec-2-enoyl-CoA + H2O (R04740, EC 4.2.1.17). Catalysed by enoyl-CoA hydratase: OH818_16200; 3-hydroxyacyl-CoA dehydrogenase / enoyl-CoA hydratase / 3-hydroxybutyryl-CoA epimerase: OH818_16295, OH818_20560.
7. (S)-3-Hydroxytetradecanoyl-CoA <=> 3-Oxotetradecanoyl-CoA. (S)-3-Hydroxytetradecanoyl-CoA + NAD+ <=> 3-Oxotetradecanoyl-CoA + NADH (R04739, EC 1.1.1.35). Catalysed by 3-hydroxyacyl-CoA dehydrogenase / enoyl-CoA hydratase / 3-hydroxybutyryl-CoA epimerase: OH818_16295, OH818_20560; 3-hydroxyacyl-CoA dehydrogenase: OH818_19845.
8. 3-Oxotetradecanoyl-CoA <=> Lauroyl-CoA + Acetyl-CoA. Reaction R03858.
9. Lauroyl-CoA => 2-trans-Dodecenoyl-CoA. Lauroyl-CoA + FAD <=> 2-trans-Dodecenoyl-CoA + FADH2 (R03857, EC 1.3.8.7). Catalysed by acyl-CoA dehydrogenase: OH818_02025, OH818_04945, OH818_14620.
10. 2-trans-Dodecenoyl-CoA <=> (S)-3-Hydroxydodecanoyl-CoA. (S)-3-Hydroxydodecanoyl-CoA <=> 2-trans-Dodecenoyl-CoA + H2O (R04170, EC 4.2.1.17). Catalysed by enoyl-CoA hydratase: OH818_16200; 3-hydroxyacyl-CoA dehydrogenase / enoyl-CoA hydratase / 3-hydroxybutyryl-CoA epimerase: OH818_16295, OH818_20560.
11. (S)-3-Hydroxydodecanoyl-CoA <=> 3-Oxododecanoyl-CoA. (S)-3-Hydroxydodecanoyl-CoA + NAD+ <=> 3-Oxododecanoyl-CoA + NADH + H+ (R04741, EC 1.1.1.35). Catalysed by 3-hydroxyacyl-CoA dehydrogenase / enoyl-CoA hydratase / 3-hydroxybutyryl-CoA epimerase: OH818_16295, OH818_20560; 3-hydroxyacyl-CoA dehydrogenase: OH818_19845.
12. 3-Oxododecanoyl-CoA <=> Decanoyl-CoA + Acetyl-CoA. Reaction R04742.
13. Decanoyl-CoA => trans-Dec-2-enoyl-CoA. Decanoyl-CoA + FAD <=> trans-Dec-2-enoyl-CoA + FADH2 (R04754, EC 1.3.8.7). Catalysed by acyl-CoA dehydrogenase: OH818_02025, OH818_04945, OH818_14620.
14. trans-Dec-2-enoyl-CoA <=> (S)-Hydroxydecanoyl-CoA. (S)-Hydroxydecanoyl-CoA <=> trans-Dec-2-enoyl-CoA + H2O (R04744, EC 4.2.1.17). Catalysed by enoyl-CoA hydratase: OH818_16200; 3-hydroxyacyl-CoA dehydrogenase / enoyl-CoA hydratase / 3-hydroxybutyryl-CoA epimerase: OH818_16295, OH818_20560.
15. (S)-Hydroxydecanoyl-CoA <=> 3-Oxodecanoyl-CoA. (S)-Hydroxydecanoyl-CoA + NAD+ <=> 3-Oxodecanoyl-CoA + NADH + H+ (R04743, EC 1.1.1.35). Catalysed by 3-hydroxyacyl-CoA dehydrogenase: OH818_19845.
16. 3-Oxodecanoyl-CoA <=> Octanoyl-CoA + Acetyl-CoA. Reaction R03778.
17. Octanoyl-CoA => trans-Oct-2-enoyl-CoA. Octanoyl-CoA + FAD <=> trans-Oct-2-enoyl-CoA + FADH2 (R03777, EC 1.3.8.7). Catalysed by acyl-CoA dehydrogenase: OH818_02025, OH818_04945, OH818_14620.
18. trans-Oct-2-enoyl-CoA <=> (S)-3-Hydroxyoctanoyl-CoA. (S)-3-Hydroxyoctanoyl-CoA <=> trans-Oct-2-enoyl-CoA + H2O (R04746, EC 4.2.1.17). Catalysed by enoyl-CoA hydratase: OH818_16200; 3-hydroxyacyl-CoA dehydrogenase / enoyl-CoA hydratase / 3-hydroxybutyryl-CoA epimerase: OH818_16295, OH818_20560.
19. (S)-3-Hydroxyoctanoyl-CoA <=> 3-Oxooctanoyl-CoA. (S)-3-Hydroxyoctanoyl-CoA + NAD+ <=> 3-Oxooctanoyl-CoA + NADH + H+ (R04745, EC 1.1.1.35). Catalysed by 3-hydroxyacyl-CoA dehydrogenase / enoyl-CoA hydratase / 3-hydroxybutyryl-CoA epimerase: OH818_16295, OH818_20560; 3-hydroxyacyl-CoA dehydrogenase: OH818_19845.
20. 3-Oxooctanoyl-CoA <=> Hexanoyl-CoA + Acetyl-CoA. Reaction R04747.
21. Hexanoyl-CoA => trans-Hex-2-enoyl-CoA. Hexanoyl-CoA + FAD <=> trans-Hex-2-enoyl-CoA + FADH2 (R04751, EC 1.3.8.7). Catalysed by acyl-CoA dehydrogenase: OH818_02025, OH818_04945, OH818_14620.
22. trans-Hex-2-enoyl-CoA <=> (S)-Hydroxyhexanoyl-CoA. (S)-Hydroxyhexanoyl-CoA <=> trans-Hex-2-enoyl-CoA + H2O (R04749, EC 4.2.1.17). Catalysed by enoyl-CoA hydratase: OH818_16200; 3-hydroxyacyl-CoA dehydrogenase / enoyl-CoA hydratase / 3-hydroxybutyryl-CoA epimerase: OH818_16295, OH818_20560.
23. (S)-Hydroxyhexanoyl-CoA <=> 3-Oxohexanoyl-CoA. (S)-Hydroxyhexanoyl-CoA + NAD+ <=> 3-Oxohexanoyl-CoA + NADH + H+ (R04748, EC 1.1.1.35). Catalysed by 3-hydroxyacyl-CoA dehydrogenase / enoyl-CoA hydratase / 3-hydroxybutyryl-CoA epimerase: OH818_16295, OH818_20560; 3-hydroxyacyl-CoA dehydrogenase: OH818_19845.
24. 3-Oxohexanoyl-CoA <=> Butanoyl-CoA + Acetyl-CoA. Acetyl-CoA + Butanoyl-CoA <=> CoA + 3-Oxohexanoyl-CoA (R01177, EC 2.3.1.9). Catalysed by acetyl-CoA C-acetyltransferase: OH818_16290, OH818_20570.
25. Butanoyl-CoA <=> Crotonoyl-CoA. Butanoyl-CoA + FAD <=> FADH2 + Crotonoyl-CoA (R01175, EC 1.3.8.7). Catalysed by acyl-CoA dehydrogenase: OH818_02025, OH818_04945, OH818_14620.
26. Crotonoyl-CoA <=> (S)-3-Hydroxybutanoyl-CoA. (S)-3-Hydroxybutanoyl-CoA <=> Crotonoyl-CoA + H2O (R03026, EC 4.2.1.17). Catalysed by enoyl-CoA hydratase: OH818_16200; 3-hydroxyacyl-CoA dehydrogenase / enoyl-CoA hydratase / 3-hydroxybutyryl-CoA epimerase: OH818_16295, OH818_20560.
27. (S)-3-Hydroxybutanoyl-CoA <=> Acetoacetyl-CoA. (S)-3-Hydroxybutanoyl-CoA + NAD+ <=> Acetoacetyl-CoA + NADH + H+ (R01975, EC 1.1.1.35). Catalysed by 3-hydroxyacyl-CoA dehydrogenase / enoyl-CoA hydratase / 3-hydroxybutyryl-CoA epimerase: OH818_16295, OH818_20560; 3-hydroxyacyl-CoA dehydrogenase: OH818_19845.
28. Acetoacetyl-CoA <=> Acetyl-CoA. 2 Acetyl-CoA <=> CoA + Acetoacetyl-CoA (R00238, EC 2.3.1.9). Catalysed by acetyl-CoA C-acetyltransferase: OH818_16290, OH818_20570.

Further reactions
Hexadecanoic acid => Palmitoyl-CoA. ATP + Hexadecanoic acid + CoA <=> AMP + Palmitoyl-CoA + Diphosphate (R01280, EC 6.2.1.3). Catalysed by long-chain-fatty-acid---CoA ligase: OH818_10220.
Hexadecanoyl-[acp] => 3-Oxostearoyl-[acp]. Hexadecanoyl-[acp] + Malonyl-[acyl-carrier protein] <=> 3-Oxostearoyl-[acp] + Acyl-carrier protein + CO2 (R07762, EC 2.3.1.41). Catalysed by 3-oxoacyl-[acyl-carrier-protein] synthase I: fabB.
3-Oxostearoyl-[acp] => (3R)-3-Hydroxyoctadecanoyl-[acyl-carrier protein]. 3-Oxostearoyl-[acp] + NADPH + H+ <=> (3R)-3-Hydroxyoctadecanoyl-[acyl-carrier protein] + NADP+ (R07763, EC 1.1.1.100). Catalysed by 3-oxoacyl-[acyl-carrier protein] reductase: OH818_13780, OH818_13785, OH818_14600, fabG, OH818_23960.
(3R)-3-Hydroxyoctadecanoyl-[acyl-carrier protein] => (2E)-Octadecenoyl-[acp]. (3R)-3-Hydroxyoctadecanoyl-[acyl-carrier protein] <=> (2E)-Octadecenoyl-[acp] + H2O (R07764, EC 2.3.1.-, 4.2.1.-). Catalysed by 3-hydroxyacyl-[acyl-carrier-protein] dehydratase: fabZ.
(2E)-Octadecenoyl-[acp] => Octadecanoyl-[acyl-carrier protein]. (2E)-Octadecenoyl-[acp] + NADH + H+ <=> Octadecanoyl-[acyl-carrier protein] + NAD+ (R07765, EC 1.3.1.9). Catalysed by enoyl-[acyl-carrier protein] reductase I: fabI.

Modules complete in this genome
beta-Oxidation, acyl-CoA synthesis (M00086)
Fatty acid biosynthesis, initiation (M00082)
Fatty acid biosynthesis, elongation (M00083)

Related pathways
Citrate cycle (TCA cycle)
